One subsystem of AGORA2 Yersinia pseudotuberculosis B 7194, a genome-scale metabolic model of Yersinia pseudotuberculosis B 7194, version 2.01: 16 reactions and 17 genes.

1. 1-Phosphatidyl-1D-Myo-Inositol-3, 4-Bisphosphate 4-Phosphohydrolase, EC 3.1.3.66
   H2O + 1-phosphatidyl-1D-myo-inositol 3,4-bisphosphate(5-) → 1-phosphatidyl-1D-myo-inositol 3-phosphate(3-) + phosphate  (cytosol)
   Genes: QZ34_RS11620

2. Phosphatidylinositol-3, 4, 5-Trisphosphate 3-Phosphatase, EC 3.1.3.67
   H2O + 1-phosphatidyl-1D-myo-inositol 3,4-bisphosphate(5-) → 1-phosphatidyl-1D-myo-inositol 4-phosphate(3-) + phosphate  (cytosol)
   Genes: hxpB

3. ATP:1-phosphatidyl-1D-myo-inositol-4-phosphate 5-phosphotransferase
   ATP + 1-phosphatidyl-1D-myo-inositol 4-phosphate(3-) ⇌ ADP + H+ + phosphatidylinositol 4,5-bisphosphate  (cytosol)
   Genes: aroK or aroL

4. Inositol-1, 3-Bisphosphate 3-Phosphatase, EC 3.1.3.64
   H2O + 1D-myo-Inositol 1,3-bisphosphate → 1D-myo-inositol 1-phosphate(2-) + phosphate  (cytosol)
   Genes: hxpB

5. Myo-Inositol 1-Phosphatase, EC 3.1.3.25
   H2O + 1D-myo-inositol 1-phosphate(2-) → myo-inositol + phosphate  (cytosol)
   Genes: QZ34_RS15725

6. inositol 2 dehydrogenase, EC 1.1.1.18
   myo-inositol + NAD+ → 2-Inosose + H+ + NADH  (cytosol)
   Genes: WP_038822838.1 or iolG

7. 2-Inosose dehydratase, EC 4.2.1.44
   2-Inosose → D-2,3-Diketo 4-deoxy-epi-inositol + H2O  (cytosol)
   Genes: QZ34_RS05300

8. D-2,3-Diketo 4-deoxy-epi-inositol dehydratase, EC 3.7.1
   D-2,3-Diketo 4-deoxy-epi-inositol + H2O → 2-deoxy-5-keto-D-gluconic acid + H+  (cytosol)
   Genes: QZ34_RS05335

9. 5-deoxy-glucuronate isomerase (EC 5.3.1.-), EC 5.3.1.30
   5-Deoxy glucuronic acid ⇌ 2-deoxy-5-keto-D-gluconic acid  (cytosol)
   Genes: QZ34_RS05295 or iolB

10. 2-Deoxy-5-Keto-D-gluconate kinase, EC 2.7.1.92
   ATP + 2-deoxy-5-keto-D-gluconic acid → ADP + 6-phosphonato-5-dehydro-2-deoxy-D-gluconate(3-) + H+  (cytosol)
   Genes: QZ34_RS05305 and (iolB or QZ34_RS05295)

11. D-2,3-Dikety 4-deoxy-epi-inisitol dehydratase, EC 3.7.1.22
   D-2,3-Diketo 4-deoxy-epi-inositol + H2O → 5-Deoxy glucuronic acid + H+  (cytosol)
   Genes: QZ34_RS05335

12. Inositol-1, 4, 5-Trisphosphate 3-Kinase
   ATP + 1D-myo-inositol 1,4,5-trisphosphate(6-) → ADP + H+ + 1D-myo-inositol 1,3,4,5-tetrakisphosphate(8-)  (cytosol)
   Genes: QZ34_RS08825 or lpxK

13. Inositol-3, 4-Bisphosphate 4-Phosphatase, EC 3.1.3.66
   H2O + 1D-myo-Inositol 3,4-bisphosphate → 1D-myo-inositol 3-phosphate(2-) + phosphate  (cytosol)
   Genes: QZ34_RS11620

14. Myo-Inositol 3-Phosphatase, EC 3.1.3.25
   H2O + 1D-myo-inositol 3-phosphate(2-) → myo-inositol + phosphate  (cytosol)
   Genes: QZ34_RS15725

15. Myo-Inositol 4-Phosphatase, EC 3.1.3.25
   H2O + 1D-myo-inositol 4-phosphate(2-) → myo-inositol + phosphate  (cytosol)
   Genes: QZ34_RS15725

16. myo-Inositol-hexakisphosphate 6-phosphohydrolase
   H2O + myo-inositol hexakisphosphate(12-) ⇌ myo-inositol 1,3,4,5,6-pentakisphosphate(10-) + phosphate  (cytosol)
   Genes: QZ34_RS09620 or serB or QZ34_RS08185

Subsystem: Inositol phosphate metabolism